Metabolic pathways - Gryllotalpicola protaetiae (part 2 of 3)
KEGG pathway gry01100
Organism: Gryllotalpicola protaetiae (Prokaryotes > Bacteria > Actinomycetota > Gryllotalpicola)
Genes are placed on KEGG's reference pathway by orthology. The organism may not use every step.
Only part of this genome's gene assignments is listed here.

GABA (gamma-Aminobutyrate) shunt (module M00027, partly present)
Step 1: L-Glutamate <=> 4-Aminobutanoate. L-Glutamate <=> 4-Aminobutanoate + CO2 (R00261, EC 4.1.1.15). Catalysed by glutamate decarboxylase: D7I44_01345.
Step 2: 4-Aminobutanoate <=> Succinate semialdehyde. 4-Aminobutanoate + 2-Oxoglutarate <=> Succinate semialdehyde + L-Glutamate (R01648, EC 2.6.1.19). Catalysed by 4-aminobutyrate aminotransferase / (S)-3-amino-2-methylpropionate transaminase / 5-aminovalerate transaminase: gabT (D7I44_14825).
Step 3: Succinate semialdehyde <=> Succinate. Reaction R00713 or R00714.

Arginine biosynthesis, ornithine => arginine (module M00844, partly present)
Step 1: Carbamoyl phosphate + L-Ornithine <=> L-Citrulline. Carbamoyl phosphate + L-Ornithine <=> Orthophosphate + L-Citrulline (R01398, EC 2.1.3.3). Catalysed by ornithine carbamoyltransferase: argF (D7I44_14175).
Step 2: L-Citrulline + L-Aspartate <=> N-(L-Arginino)succinate. Reaction R01954.
Step 3: N-(L-Arginino)succinate <=> L-Arginine + Fumarate. N-(L-Arginino)succinate <=> Fumarate + L-Arginine (R01086, EC 4.3.2.1). Catalysed by argininosuccinate lyase: argH (D7I44_14180).

Further reactions
* Acetyl-[acyl-carrier protein] + Malonyl-[acyl-carrier protein] <=> Acetoacetyl-[acp]. Acetyl-[acyl-carrier protein] + Malonyl-[acyl-carrier protein] <=> Acetoacetyl-[acp] + CO2 + Acyl-carrier protein (R04355, EC 2.3.1.179). Catalysed by 3-oxoacyl-[acyl-carrier-protein] synthase II: D7I44_17050.
* Butyryl-[acp] + Malonyl-[acyl-carrier protein] <=> 3-Oxohexanoyl-[acp]. Butyryl-[acp] + Malonyl-[acyl-carrier protein] <=> 3-Oxohexanoyl-[acp] + CO2 + Acyl-carrier protein (R04952, EC 2.3.1.179). Catalysed by 3-oxoacyl-[acyl-carrier-protein] synthase II: D7I44_17050.
* Hexanoyl-[acp] + Malonyl-[acyl-carrier protein] <=> 3-Oxooctanoyl-[acp]. Hexanoyl-[acp] + Malonyl-[acyl-carrier protein] <=> 3-Oxooctanoyl-[acp] + CO2 + Acyl-carrier protein (R04957, EC 2.3.1.179). Catalysed by 3-oxoacyl-[acyl-carrier-protein] synthase II: D7I44_17050.
* Octanoyl-[acp] + Malonyl-[acyl-carrier protein] <=> 3-Oxodecanoyl-[acp]. Octanoyl-[acp] + Malonyl-[acyl-carrier protein] <=> 3-Oxodecanoyl-[acp] + CO2 + Acyl-carrier protein (R04960, EC 2.3.1.179). Catalysed by 3-oxoacyl-[acyl-carrier-protein] synthase II: D7I44_17050.
* Decanoyl-[acp] + Malonyl-[acyl-carrier protein] <=> 3-Oxododecanoyl-[acp]. Decanoyl-[acp] + Malonyl-[acyl-carrier protein] <=> 3-Oxododecanoyl-[acp] + CO2 + Acyl-carrier protein (R04963, EC 2.3.1.179). Catalysed by 3-oxoacyl-[acyl-carrier-protein] synthase II: D7I44_17050.
* Dodecanoyl-[acyl-carrier protein] + Malonyl-[acyl-carrier protein] <=> 3-Oxotetradecanoyl-[acp]. Dodecanoyl-[acyl-carrier protein] + Malonyl-[acyl-carrier protein] <=> 3-Oxotetradecanoyl-[acp] + CO2 + Acyl-carrier protein (R04726, EC 2.3.1.179). Catalysed by 3-oxoacyl-[acyl-carrier-protein] synthase II: D7I44_17050.
* Tetradecanoyl-[acp] + Malonyl-[acyl-carrier protein] <=> 3-Oxohexadecanoyl-[acp]. Tetradecanoyl-[acp] + Malonyl-[acyl-carrier protein] <=> 3-Oxohexadecanoyl-[acp] + CO2 + Acyl-carrier protein (R04968, EC 2.3.1.179). Catalysed by 3-oxoacyl-[acyl-carrier-protein] synthase II: D7I44_17050.
* 3-Oxohexanoyl-CoA <=> Butanoyl-CoA + Acetyl-CoA. Acetyl-CoA + Butanoyl-CoA <=> CoA + 3-Oxohexanoyl-CoA (R01177, EC 2.3.1.9). Catalysed by acetyl-CoA C-acetyltransferase: D7I44_14625.
* Acetoacetyl-CoA <=> Acetyl-CoA. 2 Acetyl-CoA <=> CoA + Acetoacetyl-CoA (R00238, EC 2.3.1.9). Catalysed by acetyl-CoA C-acetyltransferase: D7I44_14625.
* Succinate <=> Fumarate. Quinone + Succinate <=> Hydroquinone + Fumarate (R02164, EC 1.3.5.1). Catalysed by succinate dehydrogenase cytochrome b subunit: sdhC (D7I44_12350).
* Phosphoenolpyruvate <=> Oxaloacetate. Orthophosphate + Oxaloacetate <=> H2O + Phosphoenolpyruvate + CO2 (R00345, EC 4.1.1.31). Catalysed by phosphoenolpyruvate carboxylase: D7I44_03645.
* Succinate <=> Succinyl-CoA. ATP + Succinate + CoA <=> ADP + Orthophosphate + Succinyl-CoA (R00405, EC 6.2.1.5). Catalysed by succinyl-CoA synthetase alpha subunit: sucD (D7I44_04820).
* GTP <=> Formamidopyrimidine nucleoside triphosphate. GTP + H2O <=> Formamidopyrimidine nucleoside triphosphate (R00428, EC 3.5.4.16). Catalysed by GTP cyclohydrolase IA: folE (D7I44_05975).
* Formamidopyrimidine nucleoside triphosphate <=> 2,5-Diaminopyrimidine nucleoside triphosphate. Formamidopyrimidine nucleoside triphosphate + H2O <=> 2,5-Diaminopyrimidine nucleoside triphosphate + Formate (R05046, EC 3.5.4.16). Catalysed by GTP cyclohydrolase IA: folE.
* 2,5-Diaminopyrimidine nucleoside triphosphate <=> 2,5-Diamino-6-(5'-triphosphoryl-3',4'-trihydroxy-2'-oxopentyl)-amino-4-oxopyrimidine (R05048, EC 3.5.4.16). Catalysed by GTP cyclohydrolase IA: folE.
* 2,5-Diamino-6-(5'-triphosphoryl-3',4'-trihydroxy-2'-oxopentyl)-amino-4-oxopyrimidine <=> 7,8-Dihydroneopterin 3'-triphosphate. 7,8-Dihydroneopterin 3'-triphosphate + H2O <=> 2,5-Diamino-6-(5'-triphosphoryl-3',4'-trihydroxy-2'-oxopentyl)-amino-4-oxopyrimidine (R04639, EC 3.5.4.16). Catalysed by GTP cyclohydrolase IA: folE.
* 7,8-Dihydroneopterin <=> 6-(Hydroxymethyl)-7,8-dihydropterin. 7,8-Dihydroneopterin <=> Glycolaldehyde + 6-(Hydroxymethyl)-7,8-dihydropterin (R03504, EC 4.1.2.25). Catalysed by 7,8-dihydroneopterin aldolase/epimerase/oxygenase: folB (D7I44_05965).
* 6-(Hydroxymethyl)-7,8-dihydropterin <=> 6-Hydroxymethyl-7,8-dihydropterin diphosphate. ATP + 6-(Hydroxymethyl)-7,8-dihydropterin <=> AMP + 6-Hydroxymethyl-7,8-dihydropterin diphosphate (R03503, EC 2.7.6.3). Catalysed by 2-amino-4-hydroxy-6-hydroxymethyldihydropteridine diphosphokinase: folK (D7I44_05960).
* 6-(Hydroxymethyl)-7,8-dihydropterin <=> Dihydropteroate. 6-(Hydroxymethyl)-7,8-dihydropterin + 4-Aminobenzoate <=> Dihydropteroate + H2O (R03066, EC 2.5.1.15). Catalysed by dihydropteroate synthase: folP (D7I44_05970).
* 6-Hydroxymethyl-7,8-dihydropterin diphosphate <=> Dihydropteroate. 6-Hydroxymethyl-7,8-dihydropterin diphosphate + 4-Aminobenzoate <=> Diphosphate + Dihydropteroate (R03067, EC 2.5.1.15). Catalysed by dihydropteroate synthase: folP.
* 5'-Methylthioadenosine <=> 5-Methylthio-D-ribose. 5'-Methylthioadenosine + H2O <=> Adenine + 5-Methylthio-D-ribose (R01401, EC 3.2.2.9). Catalysed by adenosylhomocysteine nucleosidase: mtnN (D7I44_03385).
* Phosphoenolpyruvate <=> Pyruvate. ATP + Pyruvate <=> ADP + Phosphoenolpyruvate (R00200, EC 2.7.1.40). Catalysed by pyruvate kinase: pyk (D7I44_16175).
* 5-Aminopentanoate <=> 5-Oxopentanoate. 5-Aminopentanoate + 2-Oxoglutarate <=> 5-Oxopentanoate + L-Glutamate (R02274, EC 2.6.1.48). Catalysed by 4-aminobutyrate aminotransferase / (S)-3-amino-2-methylpropionate transaminase / 5-aminovalerate transaminase: gabT.
* Isochorismate <=> 2-Succinyl-5-enolpyruvyl-6-hydroxy-3-cyclohexene-1-carboxylate. Isochorismate + 2-Oxoglutarate <=> 2-Succinyl-5-enolpyruvyl-6-hydroxy-3-cyclohexene-1-carboxylate + CO2 (R08165, EC 2.2.1.9). Catalysed by 2-succinyl-5-enolpyruvyl-6-hydroxy-3-cyclohexene-1-carboxylate synthase: menD (D7I44_10080).
* 2-Succinylbenzoyl-CoA <=> 1,4-Dihydroxy-2-naphthoyl-CoA. 2-Succinylbenzoyl-CoA <=> 1,4-Dihydroxy-2-naphthoyl-CoA + H2O (R07263, EC 4.1.3.36). Catalysed by naphthoate synthase: D7I44_10045.
* L-2-Aminoadipate <=> 2-Oxoadipate. L-2-Aminoadipate + 2-Oxoglutarate <=> 2-Oxoadipate + L-Glutamate (R01939, EC 2.6.1.39). Catalysed by 2-aminoadipate transaminase: D7I44_08320.
* D-Glycerate <=> 2-Phospho-D-glycerate. D-Glycerate + ATP <=> 2-Phospho-D-glycerate + ADP (R08572, EC 2.7.1.165). Catalysed by glycerate 2-kinase: D7I44_11400.
* (S)-4-Amino-5-oxopentanoate <=> 5-Aminolevulinate. 5-Aminolevulinate <=> (S)-4-Amino-5-oxopentanoate (R02272, EC 5.4.3.8). Catalysed by glutamate-1-semialdehyde 2,1-aminomutase: hemL (D7I44_09110).
* 5-Aminolevulinate <=> Porphobilinogen. 2 5-Aminolevulinate <=> Porphobilinogen + 2 H2O (R00036, EC 4.2.1.24). Catalysed by porphobilinogen synthase: hemB (D7I44_09105).
* Uroporphyrinogen III <=> Coproporphyrinogen III. Uroporphyrinogen III <=> Coproporphyrinogen III + 4 CO2 (R03197, EC 4.1.1.37). Catalysed by uroporphyrinogen decarboxylase: hemE (D7I44_09055).
* Protoporphyrinogen IX <=> Protoporphyrin. Protoporphyrinogen IX + 3 Oxygen <=> Protoporphyrin + 3 Hydrogen peroxide (R03222, EC 1.3.3.4). Catalysed by protoporphyrinogen/coproporphyrinogen III oxidase: hemG (D7I44_09060).
* Glyoxylate + L-Glutamate <=> 2-Oxoglutarate + Glycine. Glycine + 2-Oxoglutarate <=> Glyoxylate + L-Glutamate (R00372, EC 2.6.1.-). Catalysed by 2-aminoadipate transaminase: D7I44_08320.
* Glyoxylate <=> Glycine. L-Alanine + Glyoxylate <=> Pyruvate + Glycine (R00369, EC 2.6.1.-). Catalysed by 2-aminoadipate transaminase: D7I44_08320.
* Malonyl-[acp] methyl ester <=> 3-Ketoglutaryl-[acp] methyl ester. Malonyl-[acp] methyl ester + Malonyl-[acyl-carrier protein] <=> 3-Ketoglutaryl-[acp] methyl ester + CO2 + Acyl-carrier protein (R10115, EC 2.3.1.179). Catalysed by 3-oxoacyl-[acyl-carrier-protein] synthase II: D7I44_17050.
* Glutaryl-[acp] methyl ester <=> 3-Ketopimeloyl-[acp] methyl ester. Glutaryl-[acp] methyl ester + Malonyl-[acyl-carrier protein] <=> 3-Ketopimeloyl-[acp] methyl ester + CO2 + Acyl-carrier protein (R10119, EC 2.3.1.179). Catalysed by 3-oxoacyl-[acyl-carrier-protein] synthase II: D7I44_17050.
* Uridine <=> alpha-D-Ribose 1-phosphate. Uridine + Orthophosphate <=> Uracil + alpha-D-Ribose 1-phosphate (R01876, EC 2.4.2.3). Catalysed by uridine phosphorylase: D7I44_04165.
* 4-Amino-5-hydroxymethyl-2-methylpyrimidine diphosphate + 2-(2-Carboxy-4-methylthiazol-5-yl)ethyl phosphate <=> Thiamin monophosphate. 4-Amino-5-hydroxymethyl-2-methylpyrimidine diphosphate + 2-(2-Carboxy-4-methylthiazol-5-yl)ethyl phosphate <=> Thiamin monophosphate + Diphosphate + CO2 (R10712, EC 2.5.1.3). Catalysed by thiamine-phosphate pyrophosphorylase: thiE (D7I44_00685).
* Thiamin monophosphate <=> Thiamin diphosphate. ATP + Thiamin monophosphate <=> ADP + Thiamin diphosphate (R00617, EC 2.7.4.16). Catalysed by thiamine-monophosphate kinase: thiL (D7I44_00545).
* Demethylmenaquinol <=> Menaquinol. Demethylmenaquinol + S-Adenosyl-L-methionine <=> Menaquinol + S-Adenosyl-L-homocysteine (R09736, EC 2.1.1.163). Catalysed by demethylmenaquinone methyltransferase / 2-methoxy-6-polyprenyl-1,4-benzoquinol methylase: D7I44_10090.
* 2-Methoxy-6-all-trans-polyprenyl-1,4-benzoquinol <=> 5-Methoxy-2-methyl-3-(all-trans-polyprenyl)benzene-1,4-diol. S-Adenosyl-L-methionine + 2-Methoxy-6-all-trans-polyprenyl-1,4-benzoquinol <=> S-Adenosyl-L-homocysteine + 5-Methoxy-2-methyl-3-(all-trans-polyprenyl)benzene-1,4-diol (R09737, EC 2.1.1.201). Catalysed by demethylmenaquinone methyltransferase / 2-methoxy-6-polyprenyl-1,4-benzoquinol methylase: D7I44_10090.
* meso-2,6-Diaminoheptanedioate <=> L-Lysine. meso-2,6-Diaminoheptanedioate <=> L-Lysine + CO2 (R00451, EC 4.1.1.20). Catalysed by diaminopimelate decarboxylase: lysA (D7I44_13295).
* D-Xylulose <=> D-Xylulose 5-phosphate. ATP + D-Xylulose <=> ADP + D-Xylulose 5-phosphate (R01639, EC 2.7.1.17). Catalysed by xylulokinase: xylB (D7I44_11405).
* 2,3,4,5-Tetrahydrodipicolinate <=> N-Succinyl-2-L-amino-6-oxoheptanedioate. Succinyl-CoA + 2,3,4,5-Tetrahydrodipicolinate + H2O <=> CoA + N-Succinyl-2-L-amino-6-oxoheptanedioate (R04365, EC 2.3.1.117). Catalysed by 2,3,4,5-tetrahydropyridine-2,6-dicarboxylate N-succinyltransferase: dapD (D7I44_02735).
* N-Succinyl-2-L-amino-6-oxoheptanedioate <=> N-Succinyl-LL-2,6-diaminoheptanedioate. N-Succinyl-LL-2,6-diaminoheptanedioate + 2-Oxoglutarate <=> N-Succinyl-2-L-amino-6-oxoheptanedioate + L-Glutamate (R04475, EC 2.6.1.17). Catalysed by acetylornithine/N-succinyldiaminopimelate aminotransferase: D7I44_14170; N-succinyldiaminopimelate aminotransferase: dapC (D7I44_02400).
* L-Homoserine <=> O-Succinyl-L-homoserine. Succinyl-CoA + L-Homoserine <=> CoA + O-Succinyl-L-homoserine (R01777, EC 2.3.1.46). Catalysed by homoserine O-acetyltransferase/O-succinyltransferase: D7I44_10580.
* L-Cystathionine <=> L-Homocysteine. L-Cystathionine + H2O <=> L-Homocysteine + Ammonia + Pyruvate (R01286, EC 4.4.1.13). Catalysed by cysteine-S-conjugate beta-lyase: D7I44_03620, D7I44_04930.
* L-Homocysteine <=> L-Methionine. 5-Methyltetrahydrofolate + L-Homocysteine <=> Tetrahydrofolate + L-Methionine (R00946, EC 2.1.1.13). Catalysed by 5-methyltetrahydrofolate--homocysteine methyltransferase: metH (D7I44_15025).
* trans-Cinnamate <=> cis-3-(3-Carboxyethenyl)-3,5-cyclohexadiene-1,2-diol. trans-Cinnamate + Oxygen + NADH + H+ <=> cis-3-(3-Carboxyethenyl)-3,5-cyclohexadiene-1,2-diol + NAD+ (R06783, EC 1.14.12.19). Catalysed by 3-phenylpropionate/trans-cinnamate dioxygenase ferredoxin reductase component: D7I44_04180.
* Coproporphyrinogen III <=> Coproporphyrin III. Coproporphyrinogen III + 3 Oxygen <=> Coproporphyrin III + 3 Hydrogen peroxide (R04178, EC 1.3.3.15). Catalysed by protoporphyrinogen/coproporphyrinogen III oxidase: hemG.
* (Z)-But-2-ene-1,2,3-tricarboxylate <=> (2S,3R)-3-Hydroxybutane-1,2,3-tricarboxylate. (2S,3R)-3-Hydroxybutane-1,2,3-tricarboxylate <=> (Z)-But-2-ene-1,2,3-tricarboxylate + H2O (R04425, EC 4.2.1.99). Catalysed by aconitate hydratase A / 2-methylisocitrate dehydratase: acnA.
* (2S,3R)-3-Hydroxybutane-1,2,3-tricarboxylate <=> Succinate. (2S,3R)-3-Hydroxybutane-1,2,3-tricarboxylate <=> Pyruvate + Succinate (R00409, EC 4.1.3.30). Catalysed by isocitrate/methylisocitrate lyase: aceA; methylisocitrate lyase: prpB (D7I44_09155).
* (S)-Malate <=> Oxaloacetate. (S)-Malate + Quinone <=> Oxaloacetate + Hydroquinone (R00361, EC 1.1.5.4). Catalysed by malate dehydrogenase (quinone): mqo (D7I44_11875).
* Enzyme N6-(dihydrolipoyl)lysine <=> Enzyme N6-(lipoyl)lysine. Enzyme N6-(dihydrolipoyl)lysine + NAD+ <=> Enzyme N6-(lipoyl)lysine + NADH + H+ (R07618, EC 1.8.1.4). Catalysed by dihydrolipoyl dehydrogenase: lpdA.
* D-Fructose 6-phosphate <=> D-Mannose 6-phosphate. D-Mannose 6-phosphate <=> D-Fructose 6-phosphate (R00772, EC 5.3.1.8). Catalysed by mannose-6-phosphate isomerase: manA (D7I44_12645).
* D-Glyceraldehyde 3-phosphate + Pyruvate <=> 1-Deoxy-D-xylulose 5-phosphate. Pyruvate + D-Glyceraldehyde 3-phosphate <=> 1-Deoxy-D-xylulose 5-phosphate + CO2 (R05636, EC 2.2.1.7). Catalysed by 1-deoxy-D-xylulose-5-phosphate synthase: dxs (D7I44_16740).
* 4-(Cytidine 5'-diphospho)-2-C-methyl-D-erythritol <=> 2-Phospho-4-(cytidine 5'-diphospho)-2-C-methyl-D-erythritol. 4-(Cytidine 5'-diphospho)-2-C-methyl-D-erythritol + ATP <=> 2-Phospho-4-(cytidine 5'-diphospho)-2-C-methyl-D-erythritol + ADP (R05634, EC 2.7.1.148). Catalysed by 4-diphosphocytidyl-2-C-methyl-D-erythritol kinase: D7I44_03495.
* Indoleglycerol phosphate <=> Indole. Indoleglycerol phosphate <=> Indole + D-Glyceraldehyde 3-phosphate (R02340, EC 4.2.1.20). Catalysed by tryptophan synthase beta chain: trpB (D7I44_16200).
* Acetate <=> Acetyl-CoA. ATP + Acetate + CoA <=> AMP + Diphosphate + Acetyl-CoA (R00235, EC 6.2.1.1). Catalysed by acetyl-CoA synthetase: acs (D7I44_12090).
* 2-Dehydro-3-deoxy-6-phospho-D-gluconate <=> D-Glyceraldehyde 3-phosphate + Pyruvate (R05605, EC 4.1.2.14). Catalysed by 2-dehydro-3-deoxyphosphogluconate aldolase / (4S)-4-hydroxy-2-oxoglutarate aldolase: eda (D7I44_08880).
* IMP <=> Inosine. IMP + H2O <=> Inosine + Orthophosphate (R01126, EC 3.1.3.5). Catalysed by 5'-nucleotidase: D7I44_06795.
* AMP <=> Adenosine. AMP + H2O <=> Adenosine + Orthophosphate (R00183, EC 3.1.3.5). Catalysed by 5'-nucleotidase: D7I44_06795.
* Thiamin monophosphate <=> Thiamine. Thiamin monophosphate + H2O <=> Thiamine + Orthophosphate (R02135, EC 3.1.3.100). Catalysed by ribosome biogenesis GTPase / thiamine phosphate phosphatase: rsgA (D7I44_12795).
* 2-trans,6-trans-Farnesal <=> Farnesoic acid. 2-trans,6-trans-Farnesal + NAD+ + H2O <=> Farnesoic acid + NADH + H+ (R08146, EC 1.2.1.3). Catalysed by aldehyde dehydrogenase (NAD+): D7I44_13850.
* 5,6-Dihydrouracil <=> 3-Ureidopropionate. 5,6-Dihydrouracil + H2O <=> 3-Ureidopropionate (R02269, EC 3.5.2.2). Catalysed by dihydropyrimidinase: hydA (D7I44_06880).
* (R)-5,6-Dihydrothymine <=> (R)-3-Ureidoisobutyrate. (R)-5,6-Dihydrothymine + H2O <=> (R)-3-Ureidoisobutyrate (R03055, EC 3.5.2.2). Catalysed by dihydropyrimidinase: hydA.
* N-Carbamoyl-L-aspartate <=> (S)-Dihydroorotate. (S)-Dihydroorotate + H2O <=> N-Carbamoyl-L-aspartate (R01993, EC 3.5.2.3). Catalysed by dihydroorotase: D7I44_16330.
* Orotidine 5'-phosphate <=> UMP. Orotidine 5'-phosphate <=> UMP + CO2 (R00965, EC 4.1.1.23). Catalysed by orotidine-5'-phosphate decarboxylase: pyrF (D7I44_16310).
* Urate <=> 5-Hydroxyisourate. Urate + Oxygen + H2O <=> 5-Hydroxyisourate + Hydrogen peroxide (R02106, EC 1.7.3.3). Catalysed by urate oxidase: pucL (D7I44_02135), pucL (D7I44_04275).
* 5-Hydroxyisourate <=> 5-Hydroxy-2-oxo-4-ureido-2,5-dihydro-1H-imidazole-5-carboxylate. 5-Hydroxyisourate + H2O <=> 5-Hydroxy-2-oxo-4-ureido-2,5-dihydro-1H-imidazole-5-carboxylate (R06601, EC 3.5.2.17). Catalysed by 5-hydroxyisourate hydrolase: uraH (D7I44_02125), uraH (D7I44_04285).
* (S)-Allantoin <=> Allantoate. (S)-Allantoin + H2O <=> Allantoate (R02425, EC 3.5.2.5). Catalysed by allantoinase: allB (D7I44_04270).
* (Gal)1 (GlcNAc)2 (S)1 <=> (Gal)1 (GlcNAc)1 (S)1. G13074 + H2O <=> G01391 + N-Acetyl-D-glucosamine (R07809, EC 3.2.1.52). Catalysed by hexosaminidase: D7I44_04735.
* (Gal)1 (GlcNAc)2 (S)2 <=> (Gal)1 (GlcNAc)1 (S)1. G13073 + H2O <=> G01391 + N-Acetyl-D-glucosamine 6-sulfate (R07810, EC 3.2.1.52). Catalysed by hexosaminidase: D7I44_04735.
* S-Adenosyl-L-homocysteine <=> S-Ribosyl-L-homocysteine. S-Adenosyl-L-homocysteine + H2O <=> S-Ribosyl-L-homocysteine + Adenine (R00194, EC 3.2.2.9). Catalysed by adenosylhomocysteine nucleosidase: mtnN.
* L-Serine <=> O-Acetyl-L-serine. L-Serine + Acetyl-CoA <=> O-Acetyl-L-serine + CoA (R00586, EC 2.3.1.30). Catalysed by serine O-acetyltransferase: cysE (D7I44_13340).
* N-Acetyl-D-mannosamine 6-phosphate <=> N-Acetylneuraminate 9-phosphate. N-Acetylneuraminate 9-phosphate + Orthophosphate <=> N-Acetyl-D-mannosamine 6-phosphate + Phosphoenolpyruvate + H2O (R04435, EC 2.5.1.56). Catalysed by N-acetylneuraminate synthase: D7I44_05085.
* Chorismate <=> Anthranilate. Chorismate + Ammonia <=> Anthranilate + Pyruvate + H2O (R00985, EC 4.1.3.27). Catalysed by anthranilate synthase component I: D7I44_16235.
* Chorismate <=> Anthranilate. Chorismate + L-Glutamine <=> Anthranilate + Pyruvate + L-Glutamate (R00986, EC 4.1.3.27). Catalysed by anthranilate synthase component I: D7I44_16235.
* Anthranilate <=> N-(5-Phospho-D-ribosyl)anthranilate. N-(5-Phospho-D-ribosyl)anthranilate + Diphosphate <=> Anthranilate + 5-Phospho-alpha-D-ribose 1-diphosphate (R01073, EC 2.4.2.18). Catalysed by anthranilate phosphoribosyltransferase: trpD (D7I44_15450).
* N-(5-Phospho-D-ribosyl)anthranilate <=> 1-(2-Carboxyphenylamino)-1-deoxy-D-ribulose 5-phosphate (R03509, EC 5.3.1.24). Catalysed by phosphoribosyl isomerase A: priA.
* 1-(2-Carboxyphenylamino)-1-deoxy-D-ribulose 5-phosphate <=> Indoleglycerol phosphate. 1-(2-Carboxyphenylamino)-1-deoxy-D-ribulose 5-phosphate <=> Indoleglycerol phosphate + CO2 + H2O (R03508, EC 4.1.1.48). Catalysed by indole-3-glycerol phosphate synthase: trpC (D7I44_16205).
* Indoleglycerol phosphate <=> L-Tryptophan. L-Serine + Indoleglycerol phosphate <=> L-Tryptophan + D-Glyceraldehyde 3-phosphate + H2O (R02722, EC 4.2.1.20). Catalysed by tryptophan synthase beta chain: trpB.
* L-Aspartate <=> Iminoaspartate. L-Aspartate + Oxygen <=> Iminoaspartate + Hydrogen peroxide (R00481, EC 1.4.3.16). Catalysed by L-aspartate oxidase: nadB (D7I44_09845).
* Iminoaspartate <=> Quinolinate. Quinolinate + 2 H2O + Orthophosphate <=> Iminoaspartate + Glycerone phosphate (R04292, EC 2.5.1.72). Catalysed by quinolinate synthase: nadA (D7I44_09850).
* L-Aspartate <=> beta-Alanine. L-Aspartate <=> beta-Alanine + CO2 (R00489, EC 4.1.1.15). Catalysed by glutamate decarboxylase: D7I44_01345.
* 3-Oxopropanoate <=> Acetyl-CoA. 3-Oxopropanoate + CoA + NAD+ <=> Acetyl-CoA + CO2 + NADH + H+ (R00705, EC 1.2.1.18, 1.2.1.27). Catalysed by malonate-semialdehyde dehydrogenase (acetylating) / methylmalonate-semialdehyde dehydrogenase: D7I44_05595.
* 3-Oxopropanoate <=> Acetyl-CoA. 3-Oxopropanoate + CoA + NADP+ <=> Acetyl-CoA + CO2 + NADPH + H+ (R00706, EC 1.2.1.18). Catalysed by malonate-semialdehyde dehydrogenase (acetylating) / methylmalonate-semialdehyde dehydrogenase: D7I44_05595.
* O-Phospho-L-homoserine <=> L-Threonine. O-Phospho-L-homoserine + H2O <=> L-Threonine + Orthophosphate (R01466, EC 4.2.3.1). Catalysed by threonine synthase: D7I44_13305.
* Cyclohexane-1-carboxylate <=> Cyclohexane-1-carbonyl-CoA. Cyclohexane-1-carboxylate + CoA + ATP <=> Cyclohexane-1-carbonyl-CoA + AMP + Diphosphate (R05620, EC 6.2.1.-). Catalysed by cyclohexanecarboxylate-CoA ligase: aroA (D7I44_00425).
* GTP <=> (8S)-3',8-Cyclo-7,8-dihydroguanosine 5'-triphosphate. GTP + S-Adenosyl-L-methionine + Reduced acceptor <=> (8S)-3',8-Cyclo-7,8-dihydroguanosine 5'-triphosphate + 5'-Deoxyadenosine + L-Methionine + Acceptor (R09394, EC 4.1.99.22). Catalysed by GTP 3',8-cyclase: moaA (D7I44_10820).
* (8S)-3',8-Cyclo-7,8-dihydroguanosine 5'-triphosphate <=> Precursor Z. (8S)-3',8-Cyclo-7,8-dihydroguanosine 5'-triphosphate + H2O <=> Precursor Z + Diphosphate (R11372, EC 4.6.1.17). Catalysed by cyclic pyranopterin monophosphate synthase: moaC (D7I44_04250).
* GlcNAc-pyrophosphoryldecaprenol + dTDP-L-rhamnose <=> Rhamnosyl-N-acetyl-glucosaminyl-decaprenyl diphosphate. dTDP-L-rhamnose + GlcNAc-pyrophosphoryldecaprenol <=> dTDP + Rhamnosyl-N-acetyl-glucosaminyl-decaprenyl diphosphate (R12077, EC 2.4.1.289). Catalysed by N-acetylglucosaminyl-diphospho-decaprenol L-rhamnosyltransferase: D7I44_12555.
* 1D-myo-Inositol 3-phosphate <=> myo-Inositol. 1D-myo-Inositol 3-phosphate + H2O <=> myo-Inositol + Orthophosphate (R01187, EC 3.1.3.25). Catalysed by myo-inositol-1(or 4)-monophosphatase: D7I44_10125.
* N4-Acetylaminobutanal <=> 4-Acetamidobutanoate. N4-Acetylaminobutanal + NAD+ + H2O <=> 4-Acetamidobutanoate + NADH + H+ (R05050, EC 1.2.1.3). Catalysed by aldehyde dehydrogenase (NAD+): D7I44_13850.
* L-Glutamate <=> L-Glutamyl 5-phosphate. ATP + L-Glutamate <=> ADP + L-Glutamyl 5-phosphate (R00239, EC 2.7.2.11). Catalysed by glutamate 5-kinase: proB (D7I44_17455).
* (R)-2-Methylmalate <=> 2-Methylmaleate. (R)-2-Methylmalate <=> 2-Methylmaleate + H2O (R03896, EC 4.2.1.35). Catalysed by 3-isopropylmalate/(R)-2-methylmalate dehydratase large subunit: leuC; 3-isopropylmalate/(R)-2-methylmalate dehydratase small subunit: leuD.
* 2-Methylmaleate <=> D-erythro-3-Methylmalate. 2-Methylmaleate + H2O <=> D-erythro-3-Methylmalate (R03898, EC 4.2.1.35). Catalysed by 3-isopropylmalate/(R)-2-methylmalate dehydratase large subunit: leuC; 3-isopropylmalate/(R)-2-methylmalate dehydratase small subunit: leuD.
* 1,2-Diacyl-sn-glycerol <=> Triacylglycerol. Triacylglycerol + CoA <=> 1,2-Diacyl-sn-glycerol + Acyl-CoA (R02251, EC 2.3.1.20). Catalysed by wax synthase / diacylglycerol O-acyltransferase: D7I44_09300.
* 2,5-Dioxopentanoate <=> 2-Oxoglutarate. 2,5-Dioxopentanoate + NADP+ + H2O <=> 2-Oxoglutarate + NADPH + H+ (R00264, EC 1.2.1.3). Catalysed by aldehyde dehydrogenase (NAD+): D7I44_13850.
* GMP <=> Guanosine. GMP + H2O <=> Guanosine + Orthophosphate (R01227, EC 3.1.3.5). Catalysed by 5'-nucleotidase: D7I44_06795.
* 4-Amino-5-hydroxymethyl-2-methylpyrimidine diphosphate + 4-Methyl-5-(2-phosphooxyethyl)thiazole <=> Thiamin monophosphate. 4-Amino-5-hydroxymethyl-2-methylpyrimidine diphosphate + 4-Methyl-5-(2-phosphooxyethyl)thiazole <=> Diphosphate + Thiamin monophosphate (R03223, EC 2.5.1.3). Catalysed by thiamine-phosphate pyrophosphorylase: thiE.
* Prephenate <=> Phenylpyruvate. Prephenate <=> Phenylpyruvate + H2O + CO2 (R01373, EC 4.2.1.51). Catalysed by prephenate dehydratase: pheA (D7I44_09465).
* Phthalate <=> cis-4,5-Dihydroxycyclohexa-1(6),2-diene-1,2-dicarboxylate. Phthalate + Oxygen + NADH + H+ <=> cis-4,5-Dihydroxycyclohexa-1(6),2-diene-1,2-dicarboxylate + NAD+ (R03630, EC 1.14.12.7). Catalysed by phthalate 4,5-dioxygenase reductase component: D7I44_00845.
* L-Arogenate <=> L-Phenylalanine. L-Arogenate <=> L-Phenylalanine + H2O + CO2 (R00691, EC 4.2.1.51). Catalysed by prephenate dehydratase: pheA.
* N-Acetyl-D-mannosamine <=> N-Acetylneuraminate. N-Acetylneuraminate + Orthophosphate <=> N-Acetyl-D-mannosamine + Phosphoenolpyruvate + H2O (R01804, EC 2.5.1.56). Catalysed by N-acetylneuraminate synthase: D7I44_05085.
* D-Ribose 5-phosphate <=> 5-Phospho-alpha-D-ribose 1-diphosphate. ATP + D-Ribose 5-phosphate <=> AMP + 5-Phospho-alpha-D-ribose 1-diphosphate (R01049, EC 2.7.6.1). Catalysed by ribose-phosphate pyrophosphokinase: D7I44_03375.
* D-Ribose 5-phosphate + D-Glyceraldehyde 3-phosphate + L-Glutamine <=> Pyridoxal phosphate. D-Ribose 5-phosphate + D-Glyceraldehyde 3-phosphate + L-Glutamine <=> Pyridoxal phosphate + L-Glutamate + 3 H2O + Orthophosphate (R10089, EC 4.3.3.6). Catalysed by pyridoxal 5'-phosphate synthase pdxS subunit: pdxS (D7I44_16520); pyridoxal 5'-phosphate synthase pdxT subunit: pdxT (D7I44_16515).
* 2-Oxoadipate <=> Glutaryl-CoA. 2-Oxoadipate + CoA + NAD+ <=> Glutaryl-CoA + CO2 + NADH + H+ (R01933, EC 1.2.1.-). Catalysed by dihydrolipoyl dehydrogenase: lpdA.
* Malonyl-[acyl-carrier protein] + Hexadecanoyl-[acp] <=> 3-Oxostearoyl-[acp]. Hexadecanoyl-[acp] + Malonyl-[acyl-carrier protein] <=> 3-Oxostearoyl-[acp] + Acyl-carrier protein + CO2 (R07762, EC 2.3.1.179). Catalysed by 3-oxoacyl-[acyl-carrier-protein] synthase II: D7I44_17050.
* Octanoic acid <=> [Lipoyl-carrier protein E2]-N6-octanoyl-L-lysine. ATP + Octanoic acid + Lipoyl-carrier protein E2 <=> [Lipoyl-carrier protein E2]-N6-octanoyl-L-lysine + AMP + Diphosphate (R12429, EC 6.3.1.20). Catalysed by lipoate---protein ligase: D7I44_09380.
* Retinol <=> Retinal. Retinol + NAD+ <=> Retinal + NADH + H+ (R02124, EC 1.1.1.1). Catalysed by S-(hydroxymethyl)glutathione dehydrogenase / alcohol dehydrogenase: D7I44_11550; alcohol dehydrogenase, propanol-preferring: adhP (D7I44_02745), D7I44_14755.
* 3-Oxopropanoate <=> beta-Alanine. beta-Alanine + 2-Oxoglutarate <=> 3-Oxopropanoate + L-Glutamate (R00908, EC 2.6.1.19). Catalysed by 4-aminobutyrate aminotransferase / (S)-3-amino-2-methylpropionate transaminase / 5-aminovalerate transaminase: gabT.
* 2,5-Dichloro-4-oxohex-2-enedioate <=> 2,5-Dichloro-carboxymethylenebut-2-en-4-olide. 2,5-Dichloro-carboxymethylenebut-2-en-4-olide + H2O <=> 2,5-Dichloro-4-oxohex-2-enedioate (R06835, EC 3.1.1.45). Catalysed by carboxymethylenebutenolidase: D7I44_11300.
* L-Glutamate <=> L-Glutamine. L-Glutamine + H2O <=> L-Glutamate + Ammonia (R00256, EC 3.5.1.2). Catalysed by phosphoribosylformylglycinamidine synthase subunit PurQ / glutaminase: purQ.
* Acetate <=> Acetyl adenylate. ATP + Acetate <=> Diphosphate + Acetyl adenylate (R00316, EC 6.2.1.1). Catalysed by acetyl-CoA synthetase: acs.
* Acetyl adenylate <=> Acetyl-CoA. Acetyl adenylate + CoA <=> AMP + Acetyl-CoA (R00236, EC 6.2.1.1). Catalysed by acetyl-CoA synthetase: acs.
* Acetaldehyde <=> Acetate. Acetaldehyde + NAD+ + H2O <=> Acetate + NADH + H+ (R00710, EC 1.2.1.3). Catalysed by aldehyde dehydrogenase (NAD+): D7I44_13850.
* Acetaldehyde <=> Acetate. Acetaldehyde + NADP+ + H2O <=> Acetate + NADPH + H+ (R00711, EC 1.2.1.-). Catalysed by aldehyde dehydrogenase: D7I44_03125.
* Pyruvate <=> Acetyl-CoA. Pyruvate + CoA + NAD+ <=> Acetyl-CoA + CO2 + NADH + H+ (R00209, EC 1.2.1.104). Catalysed by pyruvate dehydrogenase E1 component: aceE (D7I44_17025); dihydrolipoyl dehydrogenase: lpdA; pyruvate dehydrogenase E2 component (dihydrolipoyllysine-residue acetyltransferase): sucB (D7I44_16850).
* Pyruvate <=> Acetyl-CoA. Acetyl-CoA + Formate <=> CoA + Pyruvate (R00212, EC 2.3.1.54). Catalysed by formate C-acetyltransferase: pflB (D7I44_02665).
* Pyruvate <=> (S)-Lactate. (S)-Lactate + NAD+ <=> Pyruvate + NADH + H+ (R00703, EC 1.1.1.27). Catalysed by L-lactate dehydrogenase: D7I44_11090.
* Pyruvate <=> L-Cysteine. L-Cysteine + H2O <=> Hydrogen sulfide + Pyruvate + Ammonia (R00782, EC 4.4.1.13). Catalysed by cysteine-S-conjugate beta-lyase: D7I44_03620, D7I44_04930.
* L-Cystine <=> Thiocysteine. L-Cystine + H2O <=> Pyruvate + Ammonia + Thiocysteine (R02408, EC 4.4.1.13). Catalysed by cysteine-S-conjugate beta-lyase: D7I44_03620, D7I44_04930.
* Pyruvate <=> Mercaptopyruvate. Mercaptopyruvate + Thioredoxin <=> Hydrogen sulfide + Pyruvate + Thioredoxin disulfide (R03105, EC 2.8.1.2). Catalysed by thiosulfate/3-mercaptopyruvate sulfurtransferase: D7I44_03570, D7I44_03655, D7I44_16705.
* L-Cysteine + [Enzyme]-cysteine <=> [Enzyme]-S-sulfanylcysteine. [Enzyme]-cysteine + L-Cysteine <=> [Enzyme]-S-sulfanylcysteine + L-Alanine (R07460, EC 2.8.1.7). Catalysed by cysteine desulfurase: D7I44_09835.
* 3-Sulfino-L-alanine <=> Hypotaurine. 3-Sulfino-L-alanine <=> Hypotaurine + CO2 (R02466, EC 4.1.1.15). Catalysed by glutamate decarboxylase: D7I44_01345.
* Taurine <=> L-Cysteate. L-Cysteate <=> Taurine + CO2 (R01682, EC 4.1.1.15). Catalysed by glutamate decarboxylase: D7I44_01345.
* Phosphoenolpyruvate <=> Pyruvate. Nucleoside triphosphate + Pyruvate <=> NDP + Phosphoenolpyruvate (R02320, EC 2.7.1.40). Catalysed by pyruvate kinase: pyk.
* Phosphoenolpyruvate <=> Enolpyruvoyl-2-diphospho-5'-guanosine. Phosphoenolpyruvate + GTP <=> Enolpyruvoyl-2-diphospho-5'-guanosine + Diphosphate (R12646, EC 2.7.7.105). Catalysed by 2-phospho-L-lactate/phosphoenolpyruvate guanylyltransferase: cofC.
* Enolpyruvoyl-2-diphospho-5'-guanosine <=> Dehydro coenzyme F420-0. Enolpyruvoyl-2-diphospho-5'-guanosine + 7,8-Didemethyl-8-hydroxy-5-deazariboflavin <=> GMP + Dehydro coenzyme F420-0 (R12648, EC 2.7.8.28). Catalysed by LPPG:FO 2-phospho-L-lactate transferase: D7I44_06895.
* Oxaloacetate <=> L-Aspartate. L-Aspartate + H2O + Oxygen <=> Oxaloacetate + Ammonia + Hydrogen peroxide (R00357, EC 1.4.3.16). Catalysed by L-aspartate oxidase: nadB.
* 2-Oxoglutarate <=> Succinyl-CoA. 2-Oxoglutarate + CoA + NAD+ <=> Succinyl-CoA + CO2 + NADH + H+ (R08549, EC 1.2.1.105). Catalysed by dihydrolipoyl dehydrogenase: lpdA.
* D-Glutamate <=> D-Glutamine. D-Glutamine + H2O <=> D-Glutamate + Ammonia (R01579, EC 3.5.1.2). Catalysed by phosphoribosylformylglycinamidine synthase subunit PurQ / glutaminase: purQ.
* 5'-Methylthioadenosine <=> 5'-S-Methyl-5'-thioinosine. 5'-Methylthioadenosine + H2O <=> 5'-S-Methyl-5'-thioinosine + Ammonia (R09660, EC 3.5.4.31). Catalysed by 5-methylthioadenosine/S-adenosylhomocysteine deaminase: D7I44_16625.
* (S)-Methylmalonate semialdehyde <=> Propanoyl-CoA. (S)-Methylmalonate semialdehyde + CoA + NAD+ <=> Propanoyl-CoA + CO2 + NADH + H+ (R00935, EC 1.2.1.27). Catalysed by malonate-semialdehyde dehydrogenase (acetylating) / methylmalonate-semialdehyde dehydrogenase: D7I44_05595.
* (S)-Methylmalonate semialdehyde <=> Methylmalonate. (S)-Methylmalonate semialdehyde + NAD+ + H2O <=> Methylmalonate + NADH + H+ (R03869, EC 1.2.1.3). Catalysed by aldehyde dehydrogenase (NAD+): D7I44_13850.
* (S)-Methylmalonate semialdehyde <=> L-3-Aminoisobutanoate. L-3-Aminoisobutanoate + 2-Oxoglutarate <=> (S)-Methylmalonate semialdehyde + L-Glutamate (R04188, EC 2.6.1.22). Catalysed by 4-aminobutyrate aminotransferase / (S)-3-amino-2-methylpropionate transaminase / 5-aminovalerate transaminase: gabT.
* 2-Phenylacetamide <=> Phenylacetic acid. 2-Phenylacetamide + H2O <=> Phenylacetic acid + Ammonia (R02540, EC 3.5.1.4). Catalysed by amidase: D7I44_13010.
